Cardiolipin Biosynthesis CL(i-12:0/a-13:0/a-25:0/a-21:0) (SMP0049540, PW050448)

Organism: Homo sapiens
Category: Disease

Summary
Cardiolipin (CL) is an important component of the inner mitochondrial membrane where it constitutes about 20% of the total lipid composition. It is essential for the optimal function of numerous enzymes that are involved in mitochondrial energy metabolism. (Wikipedia) Cardiolipin biosynthesis occurs mainly in the mitochondria, but there also exists an alternative synthesis route for CDP-diacylglycerol that takes place in the endoplasmic reticulum. This second route may supplement this pathway. All membrane-localized enzymes are coloured dark green in the image. First, dihydroxyacetone phosphate (or glycerone phosphate) from glycolysis is used by the cytosolic enzyme glycerol-3-phosphate dehydrogenase [NAD(+)] to synthesize sn-glycerol 3-phosphate. Second, the mitochondrial outer membrane enzyme glycerol-3-phosphate acyltransferase esterifies an acyl-group to the sn-1 position of sn-glycerol 3-phosphate to form 1-acyl-sn-glycerol 3-phosphate (lysophosphatidic acid or LPA). Third, the enzyme 1-acyl-sn-glycerol-3-phosphate acyltransferase converts LPA into phosphatidic acid (PA or 1,2-diacyl-sn-glycerol 3-phosphate) by esterifying an acyl-group to the sn-2 position of the glycerol backbone. PA is then transferred to the inner mitochondrial membrane to continue cardiolipin synthesis. Fourth, magnesium-dependent phosphatidate cytidylyltransferase catalyzes the conversion of PA into CDP-diacylglycerol. Fifth, CDP-diacylglycerol--glycerol-3-phosphate 3-phosphatidyltransferase synthesizes phosphatidylglycerophosphate (PGP). Sixth, phosphatidylglycerophosphatase and protein-tyrosine phosphatase dephosphorylates PGP to form phosphatidylglycerol (PG). Last, cardiolipin synthase catalyzes the synthesis of cardiolipin by transferring a phosphatidyl group from a second CDP-diacylglycerol to PG. It requires a divalent metal cation cofactor. Newly synthesized cardiolipins undergo remodeling, a process carried out by the enzyme tafazzin. A mutated tafazzin gene disrupts this post-synthetic remodeling and causes Barth syndrome (BTHS), an X-linked human disease (PMID: 16973164). BTHS patients seem to lack acyl specificity and consequently, many potential cardiolipin species can exist (PMID: 16226238).

Steps
1. NADH + Dihydroxyacetone phosphate + Hydrogen Ion => NAD + Glycerol 3-phosphate; enzyme: Glycerol-3-phosphate dehydrogenase [NAD(+)], cytoplasmic (GPD1)
2. Isododecanoyl-CoA + Glycerol 3-phosphate => Coenzyme A + LPA(i-12:0/0:0); enzyme: Glycerol-3-phosphate acyltransferase 1, mitochondrial (GPAM)
3. LPA(i-12:0/0:0) + Anteisotridecanoyl-CoA => Coenzyme A + PA(i-12:0/a-13:0); enzyme: 1-acyl-sn-glycerol-3-phosphate acyltransferase epsilon (AGPAT5)
4. Cytidine triphosphate + PA(i-12:0/a-13:0) => CDP-DG(i-12:0/a-13:0) + Pyrophosphate; enzyme: Phosphatidate cytidylyltransferase 2 (CDS2); EC 2.7.7.41
5. CDP-DG(i-12:0/a-13:0) + Glycerol 3-phosphate => Cytidine monophosphate + PGP(i-12:0/a-13:0); enzyme: CDP-diacylglycerol--glycerol-3-phosphate 3-phosphatidyltransferase, mitochondrial (PGS1); EC 2.7.8.5
6. Water + PGP(i-12:0/a-13:0) => PG(i-12:0/a-13:0) + Phosphate; enzyme: Phosphatidylglycerophosphatase and protein-tyrosine phosphatase 1 (PTPMT1)
7. PG(i-12:0/a-13:0) + CDP-DG(a-25:0/a-21:0) => Cytidine monophosphate + CL(i-12:0/a-13:0/a-25:0/a-21:0); enzyme: Cardiolipin synthase (CRLS1)

Linked pathways
Glycolysis via Dihydroxyacetone phosphate

Proteins
Phosphatidate cytidylyltransferase 2 (CDS2, O95674); Cardiolipin synthase (CRLS1, Q9UJA2); CDP-diacylglycerol--glycerol-3-phosphate 3-phosphatidyltransferase, mitochondrial (PGS1, Q32NB8); Glycerol-3-phosphate acyltransferase 1, mitochondrial (GPAM, Q9HCL2); Glycerol-3-phosphate dehydrogenase [NAD(+)], cytoplasmic (GPD1, P21695); Phosphatidylglycerophosphatase and protein-tyrosine phosphatase 1 (PTPMT1, Q8WUK0); 1-acyl-sn-glycerol-3-phosphate acyltransferase epsilon (AGPAT5, Q9NUQ2)

Metabolites
Anteisotridecanoyl-CoA; CDP-DG(a-25:0/a-21:0); CDP-DG(i-12:0/a-13:0); CL(i-12:0/a-13:0/a-25:0/a-21:0); Coenzyme A; Cytidine monophosphate; Cytidine triphosphate; Dihydroxyacetone phosphate; Glycerol 3-phosphate; Hydrogen Ion; Isododecanoyl-CoA; LPA(i-12:0/0:0); NAD; NADH; PA(i-12:0/a-13:0); PG(i-12:0/a-13:0); PGP(i-12:0/a-13:0); Phosphate; Pyrophosphate; Water

References
PMID 16678169, PMID 21173190, PMID 22409430, PMID 18238778, PMID 16460752, PMID 24549054, PMID 7772607, PMID 14702039, PMID 17974005